Sulfur cycle - Lacticaseibacillus rhamnosus GG
KEGG pathway lrh01320
Organism: Lacticaseibacillus rhamnosus GG (Prokaryotes > Bacteria > Bacilli > Lacticaseibacillus)
Genes are placed on KEGG's reference pathway by orthology. The organism may not use every step.
Class: Pathway map

## Reactions
* Hydrogen sulfide => L-Cysteine. O-Acetyl-L-serine + Hydrogen sulfide <=> L-Cysteine + Acetate (R00897, EC 2.5.1.47). Catalysed by cysteine synthase: cysK (LGG_00568).

## Modules complete in this genome
* Cysteine biosynthesis, serine => cysteine (M00021)
